Cardiolipin Biosynthesis CL(18:1(11Z)/22:5(4Z,7Z,10Z,13Z,16Z)/22:5(7Z,10Z,13Z,16Z,19Z)/22:5(7Z,10Z,13Z,16Z,19Z)) (SMP0028798, PW029675)

Organism: Homo sapiens
Category: Metabolic

Description
Cardiolipin (CL) is an important component of the inner mitochondrial membrane where it constitutes about 20% of the total lipid composition. It is essential for the optimal function of numerous enzymes that are involved in mitochondrial energy metabolism. (Wikipedia) Cardiolipin biosynthesis occurs mainly in the mitochondria, but there also exists an alternative synthesis route for CDP-diacylglycerol that takes place in the endoplasmic reticulum. This second route may supplement this pathway. All membrane-localized enzymes are coloured dark green in the image. First, dihydroxyacetone phosphate (or glycerone phosphate) from glycolysis is used by the cytosolic enzyme glycerol-3-phosphate dehydrogenase [NAD(+)] to synthesize sn-glycerol 3-phosphate. Second, the mitochondrial outer membrane enzyme glycerol-3-phosphate acyltransferase esterifies an acyl-group to the sn-1 position of sn-glycerol 3-phosphate to form 1-acyl-sn-glycerol 3-phosphate (lysophosphatidic acid or LPA). Third, the enzyme 1-acyl-sn-glycerol-3-phosphate acyltransferase converts LPA into phosphatidic acid (PA or 1,2-diacyl-sn-glycerol 3-phosphate) by esterifying an acyl-group to the sn-2 position of the glycerol backbone. PA is then transferred to the inner mitochondrial membrane to continue cardiolipin synthesis. Fourth, magnesium-dependent phosphatidate cytidylyltransferase catalyzes the conversion of PA into CDP-diacylglycerol. Fifth, CDP-diacylglycerol--glycerol-3-phosphate 3-phosphatidyltransferase synthesizes phosphatidylglycerophosphate (PGP). Sixth, phosphatidylglycerophosphatase and protein-tyrosine phosphatase dephosphorylates PGP to form phosphatidylglycerol (PG). Last, cardiolipin synthase catalyzes the synthesis of cardiolipin by transferring a phosphatidyl group from a second CDP-diacylglycerol to PG. It requires a divalent metal cation cofactor.

Steps
1. NADH + Dihydroxyacetone phosphate + Hydrogen Ion => NAD + Glycerol 3-phosphate; catalysed by Glycerol-3-phosphate dehydrogenase [NAD(+)], cytoplasmic (GPD1)
2. Glycerol 3-phosphate + cis-Vaccenoyl-CoA => Coenzyme A + LPA(18:1(11Z)/0:0); catalysed by Glycerol-3-phosphate acyltransferase 1, mitochondrial (GPAM)
3. Osbondoyl-CoA + LPA(18:1(11Z)/0:0) => Coenzyme A + PA(18:1(11Z)/22:5(4Z,7Z,10Z,13Z,16Z)); catalysed by 1-acyl-sn-glycerol-3-phosphate acyltransferase epsilon (AGPAT5)
4. Cytidine triphosphate + PA(18:1(11Z)/22:5(4Z,7Z,10Z,13Z,16Z)) => CDP-DG(18:1(11Z)/22:5(4Z,7Z,10Z,13Z,16Z)) + Pyrophosphate; catalysed by Phosphatidate cytidylyltransferase 2 (CDS2); EC 2.7.7.41
5. CDP-DG(18:1(11Z)/22:5(4Z,7Z,10Z,13Z,16Z)) + Glycerol 3-phosphate => Cytidine monophosphate + PGP(18:1(11Z)/22:5(4Z,7Z,10Z,13Z,16Z)); catalysed by CDP-diacylglycerol--glycerol-3-phosphate 3-phosphatidyltransferase, mitochondrial (PGS1); EC 2.7.8.5
6. Water + PGP(18:1(11Z)/22:5(4Z,7Z,10Z,13Z,16Z)) => PG(18:1(11Z)/22:5(4Z,7Z,10Z,13Z,16Z)) + Phosphate; catalysed by Phosphatidylglycerophosphatase and protein-tyrosine phosphatase 1 (PTPMT1)
7. PG(18:1(11Z)/22:5(4Z,7Z,10Z,13Z,16Z)) + CDP-DG(22:5(7Z,10Z,13Z,16Z,19Z)/22:5(7Z,10Z,13Z,16Z,19Z)) => Cytidine monophosphate + CL(18:1(11Z)/22:5(4Z,7Z,10Z,13Z,16Z)/22:5(7Z,10Z,13Z,16Z,19Z)/22:5(7Z,10Z,13Z,16Z,19Z)); catalysed by Cardiolipin synthase (CRLS1)

Linked pathways
Glycolysis via Dihydroxyacetone phosphate

Proteins
Phosphatidate cytidylyltransferase 2 (CDS2, O95674); Cardiolipin synthase (CRLS1, Q9UJA2); CDP-diacylglycerol--glycerol-3-phosphate 3-phosphatidyltransferase, mitochondrial (PGS1, Q32NB8); Glycerol-3-phosphate acyltransferase 1, mitochondrial (GPAM, Q9HCL2); Glycerol-3-phosphate dehydrogenase [NAD(+)], cytoplasmic (GPD1, P21695); Phosphatidylglycerophosphatase and protein-tyrosine phosphatase 1 (PTPMT1, Q8WUK0); 1-acyl-sn-glycerol-3-phosphate acyltransferase epsilon (AGPAT5, Q9NUQ2)

Metabolites
CDP-DG(18:1(11Z)/22:5(4Z,7Z,10Z,13Z,16Z)); CDP-DG(22:5(7Z,10Z,13Z,16Z,19Z)/22:5(7Z,10Z,13Z,16Z,19Z)); CL(18:1(11Z)/22:5(4Z,7Z,10Z,13Z,16Z)/22:5(7Z,10Z,13Z,16Z,19Z)/22:5(7Z,10Z,13Z,16Z,19Z)); Coenzyme A; Cytidine monophosphate; Cytidine triphosphate; Dihydroxyacetone phosphate; Glycerol 3-phosphate; Hydrogen Ion; LPA(18:1(11Z)/0:0); NAD; NADH; Osbondoyl-CoA; PA(18:1(11Z)/22:5(4Z,7Z,10Z,13Z,16Z)); PG(18:1(11Z)/22:5(4Z,7Z,10Z,13Z,16Z)); PGP(18:1(11Z)/22:5(4Z,7Z,10Z,13Z,16Z)); Phosphate; Pyrophosphate; Water; cis-Vaccenoyl-CoA

References
PMID 16678169, PMID 21173190, PMID 22409430, PMID 18238778, PMID 16460752, PMID 24549054, PMID 7772607, PMID 14702039, PMID 17974005